RNA degradation - Sphingomonas sp. MM-1
KEGG pathway sphm03018
Organism: Sphingomonas sp. MM-1 (Prokaryotes > Bacteria > Alphaproteobacteria > Sphingomonas)
Genes are placed on KEGG's reference pathway by orthology. The organism may not use every step.
Class: Genetic Information Processing > Folding, sorting and degradation

Genes
G432_16695: NUDIX hydrolase [K08311; EC 3.6.1.-]
G432_09360: Rne/Rng family ribonuclease [K08300; EC 3.1.26.12]
G432_13085: enolase [K01689; EC 4.2.1.11]
G432_07600: polynucleotide phosphorylase/polyadenylase [K00962; EC 2.7.7.8]
G432_01255: DEAD/DEAH box helicase [K11927; EC 5.6.2.7]
G432_17420: ribonuclease R [K12573; EC 3.1.13.1]
G432_03530: putative helicase [K05592; EC 5.6.2.7]
G432_10575: ATP-dependent DNA helicase RecQ [K03654; EC 5.6.2.4]
rho (G432_10200): transcription termination factor Rho [K03628]
G432_00240: beta-lactamase domain-containing protein [K12574; EC 3.1.-.-]
dnaK (G432_02485): molecular chaperone DnaK [K04043]
groEL (G432_16525): chaperonin GroEL [K04077; EC 5.6.1.7]
G432_01175: RNA-binding protein Hfq [K03666]
G432_17980: polyphosphate kinase [K00937; EC 2.7.4.1]
G432_15240: polynucleotide adenylyltransferase [K00970; EC 2.7.7.19]
